Pathway: Metabolic pathways - Paenibacillus spongiae (part 5 of 8)
KEGG pathway pspn01100
Organism: Paenibacillus spongiae (Prokaryotes > Bacteria > Bacilli > Paenibacillus)
Derived from the reference map by orthology, which does not show that the pathway is active here.

[Guanine ribonucleotide degradation, GMP => Urate (module M00959, partly present)]
(1) GMP <=> Guanosine. GMP + H2O <=> Guanosine + Orthophosphate (R01227, EC 3.1.3.5). Catalysed by 5'-nucleotidase: L1F29_15220.
(2) Guanosine <=> Guanine. Guanosine + Orthophosphate <=> Guanine + alpha-D-Ribose 1-phosphate (R02147, EC 2.4.2.1). Catalysed by purine-nucleoside phosphorylase: L1F29_11135; purine-nucleoside/S-methyl-5'-thioadenosine phosphorylase / adenosine deaminase: pgeF; purine/pyrimidine-nucleoside phosphorylase: L1F29_06320.
(3) Guanine <=> Xanthine. Reaction R01676. No gene is listed for this step.
(4) Xanthine <=> Urate. Reaction R02103 or R02107. No gene is listed for this step.

[Further reactions]
* (S)-3-Hydroxyhexadecanoyl-CoA <=> 3-Oxopalmitoyl-CoA. (S)-3-Hydroxyhexadecanoyl-CoA + NAD+ <=> 3-Oxopalmitoyl-CoA + NADH + H+ (R04737, EC 1.1.1.35). Catalysed by 3-hydroxyacyl-CoA dehydrogenase: L1F29_02985.
* 3-Oxopalmitoyl-CoA <=> Tetradecanoyl-CoA + Acetyl-CoA. Tetradecanoyl-CoA + Acetyl-CoA <=> CoA + 3-Oxopalmitoyl-CoA (R03991, EC 2.3.1.16). Catalysed by acetyl-CoA acyltransferase: L1F29_02990.
* (S)-3-Hydroxytetradecanoyl-CoA <=> 3-Oxotetradecanoyl-CoA. (S)-3-Hydroxytetradecanoyl-CoA + NAD+ <=> 3-Oxotetradecanoyl-CoA + NADH (R04739, EC 1.1.1.35). Catalysed by 3-hydroxyacyl-CoA dehydrogenase: L1F29_02985.
* 3-Oxotetradecanoyl-CoA <=> Lauroyl-CoA + Acetyl-CoA. Lauroyl-CoA + Acetyl-CoA <=> CoA + 3-Oxotetradecanoyl-CoA (R03858, EC 2.3.1.16). Catalysed by acetyl-CoA acyltransferase: L1F29_02990.
* (S)-3-Hydroxydodecanoyl-CoA <=> 3-Oxododecanoyl-CoA. (S)-3-Hydroxydodecanoyl-CoA + NAD+ <=> 3-Oxododecanoyl-CoA + NADH + H+ (R04741, EC 1.1.1.35). Catalysed by 3-hydroxyacyl-CoA dehydrogenase: L1F29_02985.
* 3-Oxododecanoyl-CoA <=> Decanoyl-CoA + Acetyl-CoA. Decanoyl-CoA + Acetyl-CoA <=> CoA + 3-Oxododecanoyl-CoA (R04742, EC 2.3.1.16). Catalysed by acetyl-CoA acyltransferase: L1F29_02990.
* (S)-Hydroxydecanoyl-CoA <=> 3-Oxodecanoyl-CoA. (S)-Hydroxydecanoyl-CoA + NAD+ <=> 3-Oxodecanoyl-CoA + NADH + H+ (R04743, EC 1.1.1.35). Catalysed by 3-hydroxyacyl-CoA dehydrogenase: L1F29_02985.
* 3-Oxodecanoyl-CoA <=> Octanoyl-CoA + Acetyl-CoA. Octanoyl-CoA + Acetyl-CoA <=> CoA + 3-Oxodecanoyl-CoA (R03778, EC 2.3.1.16). Catalysed by acetyl-CoA acyltransferase: L1F29_02990.
* (S)-3-Hydroxyoctanoyl-CoA <=> 3-Oxooctanoyl-CoA. (S)-3-Hydroxyoctanoyl-CoA + NAD+ <=> 3-Oxooctanoyl-CoA + NADH + H+ (R04745, EC 1.1.1.35). Catalysed by 3-hydroxyacyl-CoA dehydrogenase: L1F29_02985.
* 3-Oxooctanoyl-CoA <=> Hexanoyl-CoA + Acetyl-CoA. Hexanoyl-CoA + Acetyl-CoA <=> CoA + 3-Oxooctanoyl-CoA (R04747, EC 2.3.1.16). Catalysed by acetyl-CoA acyltransferase: L1F29_02990.
* Hexanoyl-CoA <=> trans-Hex-2-enoyl-CoA. Hexanoyl-CoA + FAD <=> trans-Hex-2-enoyl-CoA + FADH2 (R04751, EC 1.3.8.1). Catalysed by butyryl-CoA dehydrogenase: L1F29_12875.
* (S)-Hydroxyhexanoyl-CoA <=> 3-Oxohexanoyl-CoA. (S)-Hydroxyhexanoyl-CoA + NAD+ <=> 3-Oxohexanoyl-CoA + NADH + H+ (R04748, EC 1.1.1.35). Catalysed by 3-hydroxyacyl-CoA dehydrogenase: L1F29_02985.
* 3-Oxohexanoyl-CoA <=> Butanoyl-CoA + Acetyl-CoA. Acetyl-CoA + Butanoyl-CoA <=> CoA + 3-Oxohexanoyl-CoA (R01177, EC 2.3.1.16, 2.3.1.9). Catalysed by acetyl-CoA C-acetyltransferase: L1F29_01790, L1F29_12880, L1F29_14945; acetyl-CoA acyltransferase: L1F29_02990.
* Butanoyl-CoA <=> Crotonoyl-CoA. Butanoyl-CoA + FAD <=> FADH2 + Crotonoyl-CoA (R01175, EC 1.3.8.1). Catalysed by butyryl-CoA dehydrogenase: L1F29_12875.
* (S)-3-Hydroxybutanoyl-CoA <=> Acetoacetyl-CoA. (S)-3-Hydroxybutanoyl-CoA + NAD+ <=> Acetoacetyl-CoA + NADH + H+ (R01975, EC 1.1.1.35). Catalysed by 3-hydroxyacyl-CoA dehydrogenase: L1F29_02985.
* Acetoacetyl-CoA <=> Acetyl-CoA. 2 Acetyl-CoA <=> CoA + Acetoacetyl-CoA (R00238, EC 2.3.1.16, 2.3.1.9). Catalysed by acetyl-CoA C-acetyltransferase: L1F29_01790, L1F29_12880, L1F29_14945; acetyl-CoA acyltransferase: L1F29_02990.
* Propenoyl-CoA <=> Propanoyl-CoA. Propanoyl-CoA + NADP+ <=> Propenoyl-CoA + NADPH + H+ (R00919, EC 1.3.1.-). Catalysed by acrylyl-CoA reductase (NADPH): L1F29_07715.
* trans,trans-Farnesyl diphosphate <=> Presqualene diphosphate. 2 trans,trans-Farnesyl diphosphate <=> Diphosphate + Presqualene diphosphate (R00702, EC 2.5.1.21). Catalysed by farnesyl-diphosphate farnesyltransferase: L1F29_13970.
* Presqualene diphosphate <=> Squalene. Presqualene diphosphate + NADPH + H+ <=> Diphosphate + Squalene + NADP+ (R02872, EC 2.5.1.21). Catalysed by farnesyl-diphosphate farnesyltransferase: L1F29_13970.
* Catechol <=> 2-Hydroxymuconate semialdehyde. Catechol + Oxygen <=> 2-Hydroxymuconate semialdehyde (R00816, EC 1.13.11.2). Catalysed by catechol 2,3-dioxygenase: L1F29_24980.
* 4-Hydroxy-2-oxopentanoate <=> Pyruvate + Acetaldehyde. Acetaldehyde + Pyruvate <=> 4-Hydroxy-2-oxopentanoate (R00750, EC 4.1.3.39). Catalysed by 4-hydroxy 2-oxovalerate aldolase: L1F29_25350.
* Acetaldehyde <=> Acetyl-CoA. Acetaldehyde + CoA + NAD+ <=> Acetyl-CoA + NADH + H+ (R00228, EC 1.2.1.10). Catalysed by acetaldehyde dehydrogenase (acetylating): L1F29_01045; acetaldehyde dehydrogenase / alcohol dehydrogenase: adhE (L1F29_14260).
* 4-Methylcatechol <=> 2-Hydroxy-5-methyl-cis,cis-muconic semialdehyde. 4-Methylcatechol + Oxygen <=> 2-Hydroxy-5-methyl-cis,cis-muconic semialdehyde (R05295, EC 1.13.11.2). Catalysed by catechol 2,3-dioxygenase: L1F29_24980.
* 3-Oxo-OPC8-CoA <=> OPC6-CoA. OPC6-CoA + Acetyl-CoA <=> CoA + 3-Oxo-OPC8-CoA (R07891, EC 2.3.1.16). Catalysed by acetyl-CoA acyltransferase: L1F29_02990.
* 3-Oxo-OPC6-CoA <=> OPC4-CoA. OPC4-CoA + Acetyl-CoA <=> CoA + 3-Oxo-OPC6-CoA (R07895, EC 2.3.1.16). Catalysed by acetyl-CoA acyltransferase: L1F29_02990.
* 3-Oxo-OPC4-CoA <=> (+)-7-Isojasmonic acid CoA. (+)-7-Isojasmonic acid CoA + Acetyl-CoA <=> CoA + 3-Oxo-OPC4-CoA (R07899, EC 2.3.1.16). Catalysed by acetyl-CoA acyltransferase: L1F29_02990.
* 2-Oxoglutarate <=> L-Glutamate. L-Glutamate + NADP+ + H2O <=> 2-Oxoglutarate + Ammonia + NADPH + H+ (R00248, EC 1.4.1.13, 1.4.1.3, 1.4.1.4). Catalysed by glutamate dehydrogenase (NAD(P)+): L1F29_14180; glutamate dehydrogenase (NADP+): gdhA (L1F29_32665); glutamate synthase (NADPH) large chain: gltB (L1F29_07195); glutamate synthase (NADPH) small chain: L1F29_19495.
* trans-Anhydromevalonate 5-phosphate <=> Isopentenyl phosphate. trans-Anhydromevalonate 5-phosphate <=> Isopentenyl phosphate + CO2 (R12895, EC 4.1.1.126). Catalysed by flavin prenyltransferase: L1F29_11465.
* L-2-Aminoadipate <=> 2-Oxoadipate. L-2-Aminoadipate + 2-Oxoglutarate <=> 2-Oxoadipate + L-Glutamate (R01939, EC 2.6.1.39). Catalysed by 2-aminoadipate transaminase: L1F29_08310.
* 2-Phosphoglycolate <=> Glycolate. 2-Phosphoglycolate + H2O <=> Glycolate + Orthophosphate (R01334, EC 3.1.3.18). Catalysed by phosphoglycolate phosphatase: L1F29_02675, L1F29_08700, L1F29_27045.
* Glycolate + Oxygen <=> Glyoxylate + Hydrogen peroxide (R00475, EC 1.1.3.15). Catalysed by glycolate dehydrogenase FAD-linked subunit: L1F29_29680; glycolate dehydrogenase iron-sulfur subunit: L1F29_29675.
* Glyoxylate + L-Glutamate <=> 2-Oxoglutarate + Glycine. Glycine + 2-Oxoglutarate <=> Glyoxylate + L-Glutamate (R00372, EC 2.6.1.-). Catalysed by 2-aminoadipate transaminase: L1F29_08310.
* Glyoxylate <=> Glycine. L-Alanine + Glyoxylate <=> Pyruvate + Glycine (R00369, EC 2.6.1.-). Catalysed by 2-aminoadipate transaminase: L1F29_08310.
* Hydroxypyruvate <=> D-Glycerate. D-Glycerate + NADP+ <=> Hydroxypyruvate + NADPH + H+ (R01392, EC 1.1.1.79, 1.1.1.81). Catalysed by glyoxylate/hydroxypyruvate/2-ketogluconate reductase: L1F29_14000.
* Glycine <=> Ammonia. Glycine + Tetrahydrofolate + NAD+ <=> 5,10-Methylenetetrahydrofolate + Ammonia + CO2 + NADH + H+ (R01221, EC 1.4.1.27). Catalysed by dihydrolipoyl dehydrogenase: lpdA.
* Uridine <=> alpha-D-Ribose 1-phosphate. Uridine + Orthophosphate <=> Uracil + alpha-D-Ribose 1-phosphate (R01876, EC 2.4.2.2, 2.4.2.3). Catalysed by pyrimidine-nucleoside phosphorylase: L1F29_11145; uridine phosphorylase: L1F29_13470; purine/pyrimidine-nucleoside phosphorylase: L1F29_06320.
* 1,4-Dihydroxy-2-naphthoate + all-trans-Polyprenyl diphosphate <=> Demethylmenaquinol. all-trans-Polyprenyl diphosphate + 1,4-Dihydroxy-2-naphthoate <=> Demethylmenaquinol + Diphosphate + CO2 (R10757, EC 2.5.1.74). Catalysed by 1,4-dihydroxy-2-naphthoate polyprenyltransferase: L1F29_14185.
* Demethylmenaquinol <=> Menaquinol. Demethylmenaquinol + S-Adenosyl-L-methionine <=> Menaquinol + S-Adenosyl-L-homocysteine (R09736, EC 2.1.1.163). Catalysed by demethylmenaquinone methyltransferase / 2-methoxy-6-polyprenyl-1,4-benzoquinol methylase: L1F29_11455, L1F29_17970.
* 4-Hydroxybenzoate + all-trans-Polyprenyl diphosphate <=> 4-Hydroxy-3-polyprenylbenzoate. all-trans-Polyprenyl diphosphate + 4-Hydroxybenzoate <=> 4-Hydroxy-3-polyprenylbenzoate + Diphosphate (R05000, EC 2.5.1.39). Catalysed by 4-hydroxybenzoate polyprenyltransferase: ubiA (L1F29_11460).
* 4-Hydroxy-3-polyprenylbenzoate <=> 2-Polyprenylphenol. 2-Polyprenylphenol + CO2 <=> 4-Hydroxy-3-polyprenylbenzoate (R04985, EC 4.1.1.98). Catalysed by 4-hydroxy-3-polyprenylbenzoate decarboxylase: L1F29_23450; flavin prenyltransferase: L1F29_11465.
* 2-Methoxy-6-all-trans-polyprenyl-1,4-benzoquinol <=> 5-Methoxy-2-methyl-3-(all-trans-polyprenyl)benzene-1,4-diol. S-Adenosyl-L-methionine + 2-Methoxy-6-all-trans-polyprenyl-1,4-benzoquinol <=> S-Adenosyl-L-homocysteine + 5-Methoxy-2-methyl-3-(all-trans-polyprenyl)benzene-1,4-diol (R09737, EC 2.1.1.201). Catalysed by demethylmenaquinone methyltransferase / 2-methoxy-6-polyprenyl-1,4-benzoquinol methylase: L1F29_11455, L1F29_17970.
* Xylitol <=> D-Xylulose. Xylitol + NAD+ <=> D-Xylulose + NADH + H+ (R01896, EC 1.1.1.14). Catalysed by L-iditol 2-dehydrogenase: L1F29_21080, L1F29_29660.
* D-Xylulose <=> D-Xylulose 5-phosphate. ATP + D-Xylulose <=> ADP + D-Xylulose 5-phosphate (R01639, EC 2.7.1.17). Catalysed by xylulokinase: xylB (L1F29_25940), xylB (L1F29_27630).
* (3S)-3-Hydroxyadipyl-CoA <=> 3-Oxoadipyl-CoA. (3S)-3-Hydroxyadipyl-CoA + NAD+ <=> 3-Oxoadipyl-CoA + NADH + H+ (R06941, EC 1.1.1.157). Catalysed by 3-hydroxybutyryl-CoA dehydrogenase: L1F29_11700, L1F29_12885, L1F29_14950.
* 3-Oxoadipyl-CoA <=> Succinyl-CoA. Succinyl-CoA + Acetyl-CoA <=> CoA + 3-Oxoadipyl-CoA (R00829, EC 2.3.1.16). Catalysed by acetyl-CoA acyltransferase: L1F29_02990.
* 3-Hydroxy-L-kynurenine <=> 3-Hydroxyanthranilate. 3-Hydroxy-L-kynurenine + H2O <=> 3-Hydroxyanthranilate + L-Alanine (R02668, EC 3.7.1.3). Catalysed by kynureninase: kynU (L1F29_07580).
* L-Leucine <=> 4-Methyl-2-oxopentanoate. L-Leucine + 2-Oxoglutarate <=> 4-Methyl-2-oxopentanoate + L-Glutamate (R01090, EC 2.6.1.42). Catalysed by branched-chain amino acid aminotransferase: L1F29_20130.
* 4-Methyl-2-oxopentanoate + Thiamin diphosphate <=> 3-Methyl-1-hydroxybutyl-ThPP + CO2 (R07601, EC 1.2.4.4). Catalysed by 2-oxoisovalerate dehydrogenase E1 component subunit alpha: L1F29_11055; 2-oxoisovalerate dehydrogenase E1 component subunit beta: L1F29_11060.
* 3-Methyl-1-hydroxybutyl-ThPP + Enzyme N6-(lipoyl)lysine <=> [Dihydrolipoyllysine-residue (2-methylpropanoyl)transferase] S-(3-methylbutanoyl)dihydrolipoyllysine + Thiamin diphosphate (R07602, EC 1.2.4.4). Catalysed by 2-oxoisovalerate dehydrogenase E1 component subunit alpha: L1F29_11055; 2-oxoisovalerate dehydrogenase E1 component subunit beta: L1F29_11060.
* [Dihydrolipoyllysine-residue (2-methylpropanoyl)transferase] S-(3-methylbutanoyl)dihydrolipoyllysine <=> 3-Methylbutanoyl-CoA + Enzyme N6-(dihydrolipoyl)lysine. 3-Methylbutanoyl-CoA + Enzyme N6-(dihydrolipoyl)lysine <=> CoA + [Dihydrolipoyllysine-residue (2-methylpropanoyl)transferase] S-(3-methylbutanoyl)dihydrolipoyllysine (R04097, EC 2.3.1.168). Catalysed by 2-oxoisovalerate dehydrogenase E2 component (dihydrolipoyl transacylase): L1F29_11065, L1F29_12915.
* L-Galactose <=> L-Galactono-1,4-lactone. L-Galactose + NAD+ <=> L-Galactono-1,4-lactone + NADH + H+ (R07675, EC 1.1.1.122). Catalysed by D-threo-aldose 1-dehydrogenase: L1F29_01600.
* N-Acetyl-L-citrulline <=> L-Citrulline. N-Acetyl-L-citrulline + H2O <=> Acetate + L-Citrulline (R09107, EC 3.5.1.16). Catalysed by acetylornithine deacetylase: L1F29_05845, L1F29_05870.
* Anthraniloyl-CoA <=> 2-Methylquinolin-4-ol. Anthraniloyl-CoA + 2 Malonyl-CoA <=> 2-Methylquinolin-4-ol + 3 CO2 + 3 CoA (R12049, EC 2.3.1.-). Catalysed by acyl carrier protein: acpP (L1F29_11845), L1F29_24815.
* Indoleglycerol phosphate <=> Indole. Indoleglycerol phosphate <=> Indole + D-Glyceraldehyde 3-phosphate (R02340, EC 4.2.1.20). Catalysed by tryptophan synthase alpha chain: trpA; tryptophan synthase beta chain: trpB.
* L-2-Amino-6-oxoheptanedioate <=> meso-2,6-Diaminoheptanedioate. meso-2,6-Diaminoheptanedioate + NADP+ + H2O <=> L-2-Amino-6-oxoheptanedioate + Ammonia + NADPH + H+ (R02755, EC 1.4.1.16). Catalysed by diaminopimelate dehydrogenase: L1F29_32660.
* Acetate <=> Acetyl-CoA. ATP + Acetate + CoA <=> AMP + Diphosphate + Acetyl-CoA (R00235, EC 6.2.1.1). Catalysed by acetyl-CoA synthetase: acsA (L1F29_20685).
* L-Gulonate <=> L-Gulono-1,4-lactone. L-Gulono-1,4-lactone + H2O <=> L-Gulonate (R02933, EC 3.1.1.17). Catalysed by gluconolactonase: L1F29_26635.
* 5,10-Methylenetetrahydrofolate <=> 5-Methyltetrahydrofolate. 5-Methyltetrahydrofolate + NAD+ <=> 5,10-Methylenetetrahydrofolate + NADH + H+ (R07168, EC 1.5.1.54). Catalysed by methionine synthase / methylenetetrahydrofolate reductase (NADH): L1F29_20545.
* 2-Oxo-3-hydroxy-4-phosphobutanoate <=> O-Phospho-4-hydroxy-L-threonine. O-Phospho-4-hydroxy-L-threonine + 2-Oxoglutarate <=> 2-Oxo-3-hydroxy-4-phosphobutanoate + L-Glutamate (R05085, EC 2.6.1.52). Catalysed by phosphoserine aminotransferase: serC.
* D-Galactonate <=> 2-Dehydro-3-deoxy-D-galactonate. D-Galactonate <=> 2-Dehydro-3-deoxy-D-galactonate + H2O (R03033, EC 4.2.1.6). Catalysed by galactonate dehydratase: L1F29_16015, dgoD (L1F29_18855), dgoD (L1F29_21390).
* O-Phospho-L-serine <=> N-[(2S)-2-Amino-2-carboxyethyl]-L-glutamate. O-Phospho-L-serine + L-Glutamate <=> N-[(2S)-2-Amino-2-carboxyethyl]-L-glutamate + Orthophosphate (R11705, EC 2.5.1.140). Catalysed by N-(2-amino-2-carboxyethyl)-L-glutamate synthase: sbnA (L1F29_01895).
* Thiamin monophosphate <=> Thiamine. Thiamin monophosphate + H2O <=> Thiamine + Orthophosphate (R02135, EC 3.1.3.100). Catalysed by ribosome biogenesis GTPase / thiamine phosphate phosphatase: rsgA (L1F29_08055), rsgA (L1F29_17725), rsgA (L1F29_20485).
* Thiamine <=> Thiamin diphosphate. ATP + Thiamine <=> AMP + Thiamin diphosphate (R00619, EC 2.7.6.2). Catalysed by thiamine pyrophosphokinase: L1F29_19550.
* UDP-N-acetyl-alpha-D-glucosamine <=> UDP-2-acetamido-4-dehydro-2,6-dideoxyglucose. UDP-N-acetyl-alpha-D-glucosamine <=> UDP-2-acetamido-4-dehydro-2,6-dideoxyglucose + H2O (R10266, EC 4.2.1.135). Catalysed by UDP-N-acetylglucosamine 4,6-dehydratase: L1F29_06785.
* 2-trans,6-trans-Farnesal <=> Farnesoic acid. 2-trans,6-trans-Farnesal + NAD+ + H2O <=> Farnesoic acid + NADH + H+ (R08146, EC 1.2.1.3). Catalysed by aldehyde dehydrogenase (NAD+): L1F29_19315.
* L-Threonine <=> 2-Oxobutanoate. L-Threonine <=> 2-Oxobutanoate + Ammonia (R00996, EC 4.3.1.19). Catalysed by threonine dehydratase: ilvA.
* (Gal)1 (GlcNAc)2 (S)1 <=> (Gal)1 (GlcNAc)1 (S)1. G13074 + H2O <=> G01391 + N-Acetyl-D-glucosamine (R07809, EC 3.2.1.52). Catalysed by hexosaminidase: L1F29_25710.
* (Gal)1 (GlcNAc)2 (S)2 <=> (Gal)1 (GlcNAc)1 (S)1. G13073 + H2O <=> G01391 + N-Acetyl-D-glucosamine 6-sulfate (R07810, EC 3.2.1.52). Catalysed by hexosaminidase: L1F29_25710.
* S-Adenosyl-L-homocysteine <=> S-Ribosyl-L-homocysteine. S-Adenosyl-L-homocysteine + H2O <=> S-Ribosyl-L-homocysteine + Adenine (R00194, EC 3.2.2.9). Catalysed by adenosylhomocysteine nucleosidase: L1F29_20700.
* 7,8-Dihydroneopterin 3'-triphosphate <=> 6-Pyruvoyltetrahydropterin. 7,8-Dihydroneopterin 3'-triphosphate <=> 6-Pyruvoyltetrahydropterin + Triphosphate (R04286, EC 4.2.3.12). Catalysed by 6-pyruvoyltetrahydropterin/6-carboxytetrahydropterin synthase: queD.
* N-Acetyl-D-mannosamine 6-phosphate <=> N-Acetylneuraminate 9-phosphate. N-Acetylneuraminate 9-phosphate + Orthophosphate <=> N-Acetyl-D-mannosamine 6-phosphate + Phosphoenolpyruvate + H2O (R04435, EC 2.5.1.56). Catalysed by N-acetylneuraminate synthase: L1F29_31635.
* Ammonia <=> L-Glutamine. ATP + L-Glutamate + Ammonia <=> ADP + Orthophosphate + L-Glutamine (R00253, EC 6.3.1.2). Catalysed by glutamine synthetase: glnA (L1F29_08285), glnA (L1F29_19705).
* L-Arginine <=> L-Ornithine + Urea. L-Arginine + H2O <=> L-Ornithine + Urea (R00551, EC 3.5.3.1). Catalysed by arginase: rocF (L1F29_27675).
* Sedoheptulose 7-phosphate <=> D-glycero-beta-D-manno-Heptose 7-phosphate (R05645, EC 5.3.1.28). Catalysed by D-sedoheptulose 7-phosphate isomerase: L1F29_10720.
* Propanoyl-CoA <=> Propenoyl-CoA. Electron-transferring flavoprotein + Propanoyl-CoA <=> Reduced electron-transferring flavoprotein + Propenoyl-CoA (R04432, EC 1.3.8.1). Catalysed by butyryl-CoA dehydrogenase: L1F29_12875.
* 3-Oxopropanoate <=> Acetyl-CoA. 3-Oxopropanoate + CoA + NAD+ <=> Acetyl-CoA + CO2 + NADH + H+ (R00705, EC 1.2.1.18, 1.2.1.27). Catalysed by malonate-semialdehyde dehydrogenase (acetylating) / methylmalonate-semialdehyde dehydrogenase: L1F29_06110.
* 3-Oxopropanoate <=> Acetyl-CoA. 3-Oxopropanoate + CoA + NADP+ <=> Acetyl-CoA + CO2 + NADPH + H+ (R00706, EC 1.2.1.18). Catalysed by malonate-semialdehyde dehydrogenase (acetylating) / methylmalonate-semialdehyde dehydrogenase: L1F29_06110.
* O-Phospho-L-homoserine <=> L-Threonine. O-Phospho-L-homoserine + H2O <=> L-Threonine + Orthophosphate (R01466, EC 4.2.3.1). Catalysed by threonine synthase: thrC (L1F29_21950).
* L-Xylulose 5-phosphate <=> L-Ribulose 5-phosphate. L-Ribulose 5-phosphate <=> L-Xylulose 5-phosphate (R03244, EC 5.1.3.22). Catalysed by L-ribulose-5-phosphate 3-epimerase: L1F29_04275.
* L-Ribulose 5-phosphate <=> D-Xylulose 5-phosphate (R05850, EC 5.1.3.4). Catalysed by L-ribulose-5-phosphate 4-epimerase: araD (L1F29_03115).
* Acetoacetate <=> (R)-3-Hydroxybutanoate. (R)-3-Hydroxybutanoate + NAD+ <=> Acetoacetate + NADH + H+ (R01361, EC 1.1.1.30). Catalysed by 3-hydroxybutyrate dehydrogenase: L1F29_14930.
* L-2,3-Diaminopropanoate <=> N3-Fumaroyl-L-2,3-diaminopropanoate. ATP + Fumarate + L-2,3-Diaminopropanoate <=> AMP + Diphosphate + N3-Fumaroyl-L-2,3-diaminopropanoate (R10940, EC 6.3.2.46). Catalysed by fumarate---(S)-2,3-diaminopropanoate ligase: L1F29_01890.
* 3-Aminopropanal <=> beta-Alanine. 3-Aminopropanal + NAD+ + H2O <=> beta-Alanine + NADH + H+ (R00904, EC 1.2.1.3). Catalysed by aldehyde dehydrogenase (NAD+): L1F29_19315.
* 8-Amino-7-(carboxyamino)nonanoate <=> Dethiobiotin. 8-Amino-7-(carboxyamino)nonanoate + ATP <=> Dethiobiotin + ADP + Orthophosphate (R12934, EC 6.3.3.3). Catalysed by dethiobiotin synthetase: bioD.
* UDP-N-acetyl-alpha-D-glucosamine <=> UDP-N-acetyl-2-amino-2-deoxy-D-glucuronate. UDP-N-acetyl-alpha-D-glucosamine + 2 NAD+ + H2O <=> UDP-N-acetyl-2-amino-2-deoxy-D-glucuronate + 2 NADH + 2 H+ (R00421, EC 1.1.1.136). Catalysed by UDP-N-acetyl-D-glucosamine dehydrogenase: L1F29_13815, L1F29_24705.
* UDP-N-acetyl-2-amino-2-deoxy-D-glucuronate <=> UDP-2-acetamido-2-deoxy-alpha-D-ribo-hex-3-uluronate. UDP-N-acetyl-2-amino-2-deoxy-D-glucuronate + NAD+ <=> UDP-2-acetamido-2-deoxy-alpha-D-ribo-hex-3-uluronate + NADH + H+ (R10140, EC 1.1.1.335). Catalysed by UDP-N-acetyl-2-amino-2-deoxyglucuronate dehydrogenase: L1F29_23100.
* Decaprenol phosphate + UDP-N-acetyl-D-glucosamine <=> GlcNAc-pyrophosphoryldecaprenol. UDP-N-acetyl-D-glucosamine + Decaprenol phosphate <=> UMP + GlcNAc-pyrophosphoryldecaprenol (R12075, EC 2.7.8.35). Catalysed by UDP-GlcNAc:undecaprenyl-phosphate/decaprenyl-phosphate GlcNAc-1-phosphate transferase: L1F29_31800.
* S-Adenosyl-L-homocysteine <=> L-Homocysteine. S-Adenosyl-L-homocysteine + H2O <=> Adenosine + L-Homocysteine (R00192, EC 3.13.2.1). Catalysed by adenosylhomocysteinase: L1F29_10350.
* 1D-myo-Inositol 3-phosphate <=> myo-Inositol. 1D-myo-Inositol 3-phosphate + H2O <=> myo-Inositol + Orthophosphate (R01187, EC 3.1.3.25). Catalysed by myo-inositol-1(or 4)-monophosphatase: L1F29_03230.
* N4-Acetylaminobutanal <=> 4-Acetamidobutanoate. N4-Acetylaminobutanal + NAD+ + H2O <=> 4-Acetamidobutanoate + NADH + H+ (R05050, EC 1.2.1.3). Catalysed by aldehyde dehydrogenase (NAD+): L1F29_19315.
* Dihydrolipoylprotein <=> Lipoylprotein. Dihydrolipoylprotein + NAD+ <=> Lipoylprotein + NADH + H+ (R03815, EC 1.8.1.4). Catalysed by dihydrolipoyl dehydrogenase: lpdA.
* 1-Acyl-sn-glycerol 3-phosphate <=> Phosphatidate. Phosphatidate + CoA <=> 1-Acyl-sn-glycerol 3-phosphate + Acyl-CoA (R02241, EC 2.3.1.51). Catalysed by 1-acyl-sn-glycerol-3-phosphate acyltransferase: L1F29_11360.
* 2,5-Dioxopentanoate <=> 2-Oxoglutarate. 2,5-Dioxopentanoate + NADP+ + H2O <=> 2-Oxoglutarate + NADPH + H+ (R00264, EC 1.2.1.3). Catalysed by aldehyde dehydrogenase (NAD+): L1F29_19315.
* N(alpha)-Acetyl-L-2,4-diaminobutyrate <=> L-2,4-Diaminobutanoate. N(alpha)-Acetyl-L-2,4-diaminobutyrate + H2O <=> L-2,4-Diaminobutanoate + Acetate (R09801, EC 3.5.1.125). Catalysed by N2-acetyl-L-2,4-diaminobutanoate deacetylase: L1F29_06310.
* 4-Amino-5-hydroxymethyl-2-methylpyrimidine <=> 4-Amino-2-methyl-5-(phosphooxymethyl)pyrimidine. ATP + 4-Amino-5-hydroxymethyl-2-methylpyrimidine <=> ADP + 4-Amino-2-methyl-5-(phosphooxymethyl)pyrimidine (R03471, EC 2.7.1.49). Catalysed by hydroxymethylpyrimidine/phosphomethylpyrimidine kinase: thiD.
* Sedoheptulose 7-phosphate <=> D-glycero-alpha-D-manno-Heptose 7-phosphate (R09769, EC 5.3.1.28). Catalysed by D-sedoheptulose 7-phosphate isomerase: L1F29_10720.
* Prephenate <=> 3-(4-Hydroxyphenyl)pyruvate. Prephenate + NAD+ <=> 3-(4-Hydroxyphenyl)pyruvate + CO2 + NADH + H+ (R01728, EC 1.3.1.12). Catalysed by prephenate dehydrogenase: L1F29_11545.
* alpha-D-Glucose 6-phosphate <=> D-Glucose 1-phosphate. D-Glucose 1-phosphate <=> alpha-D-Glucose 6-phosphate (R00959, EC 5.4.2.2). Catalysed by phosphoglucomutase: L1F29_31820.
* L-Arogenate <=> L-Phenylalanine. L-Arogenate <=> L-Phenylalanine + H2O + CO2 (R00691, EC 4.2.1.51). Catalysed by prephenate dehydratase: pheA.
* N-Acetyl-D-mannosamine <=> N-Acetylneuraminate. N-Acetylneuraminate + Orthophosphate <=> N-Acetyl-D-mannosamine + Phosphoenolpyruvate + H2O (R01804, EC 2.5.1.56). Catalysed by N-acetylneuraminate synthase: L1F29_31635.
* L-Glutamate 5-semialdehyde <=> L-Glutamate. L-Glutamate 5-semialdehyde + NADP+ + H2O <=> L-Glutamate + NADPH + H+ (R13148, EC 1.2.1.88). Catalysed by 1-pyrroline-5-carboxylate dehydrogenase: pruA (L1F29_07105).
* D-Glucose 1-phosphate <=> D-Glucose 6-phosphate (R08639, EC 5.4.2.2). Catalysed by phosphoglucomutase: L1F29_31820.
* Hexadecanoic acid <=> Palmitoyl-CoA. ATP + Hexadecanoic acid + CoA <=> AMP + Palmitoyl-CoA + Diphosphate (R01280, EC 6.2.1.3). Catalysed by long-chain-fatty-acid---CoA ligase: L1F29_03000.
* Ubiquinone + NADH + H+ => Ubiquinol + NAD+. Ubiquinone + NADH + H+ + 4 H+ <=> Ubiquinol + NAD+ + 4 H+ (R11945, EC 7.1.1.2). Catalysed by NADH-quinone oxidoreductase subunit H: nuoH (L1F29_31920); NADH-quinone oxidoreductase subunit I: nuoI (L1F29_31915); NADH-quinone oxidoreductase subunit J: L1F29_31910; NADH-quinone oxidoreductase subunit K: nuoK (L1F29_31905); NADH-quinone oxidoreductase subunit L: nuoL (L1F29_31900); NADH-quinone oxidoreductase subunit M: L1F29_31895; NADH-quinone oxidoreductase subunit N: L1F29_31890.
* D-Ribose 5-phosphate <=> 5-Phospho-alpha-D-ribose 1-diphosphate. ATP + D-Ribose 5-phosphate <=> AMP + 5-Phospho-alpha-D-ribose 1-diphosphate (R01049, EC 2.7.6.1). Catalysed by ribose-phosphate pyrophosphokinase: L1F29_01465, L1F29_13695.
* D-Ribose 5-phosphate + D-Glyceraldehyde 3-phosphate + L-Glutamine <=> Pyridoxal phosphate. D-Ribose 5-phosphate + D-Glyceraldehyde 3-phosphate + L-Glutamine <=> Pyridoxal phosphate + L-Glutamate + 3 H2O + Orthophosphate (R10089, EC 4.3.3.6). Catalysed by pyridoxal 5'-phosphate synthase pdxS subunit: pdxS (L1F29_00435); pyridoxal 5'-phosphate synthase pdxT subunit: pdxT (L1F29_00440).
* 2-Oxoadipate <=> Glutaryl-CoA. 2-Oxoadipate + CoA + NAD+ <=> Glutaryl-CoA + CO2 + NADH + H+ (R01933, EC 1.2.1.-). Catalysed by dihydrolipoyl dehydrogenase: lpdA; 2-oxoglutarate dehydrogenase E2 component (dihydrolipoamide succinyltransferase): odhB.
* Malonyl-[acyl-carrier protein] + Hexadecanoyl-[acp] <=> 3-Oxostearoyl-[acp]. Hexadecanoyl-[acp] + Malonyl-[acyl-carrier protein] <=> 3-Oxostearoyl-[acp] + Acyl-carrier protein + CO2 (R07762, EC 2.3.1.179). Catalysed by 3-oxoacyl-[acyl-carrier-protein] synthase II: fabF, L1F29_19815.
* 3-Oxostearoyl-[acp] <=> (3R)-3-Hydroxyoctadecanoyl-[acyl-carrier protein]. 3-Oxostearoyl-[acp] + NADPH + H+ <=> (3R)-3-Hydroxyoctadecanoyl-[acyl-carrier protein] + NADP+ (R07763, EC 1.1.1.100). Catalysed by 3-oxoacyl-[acyl-carrier protein] reductase: L1F29_02485, L1F29_07915, fabG, L1F29_16035, L1F29_18860, L1F29_22635, L1F29_25475, L1F29_30050, L1F29_30780.
* (3R)-3-Hydroxyoctadecanoyl-[acyl-carrier protein] <=> (2E)-Octadecenoyl-[acp]. (3R)-3-Hydroxyoctadecanoyl-[acyl-carrier protein] <=> (2E)-Octadecenoyl-[acp] + H2O (R07764, EC 2.3.1.-, 4.2.1.-). Catalysed by 3-hydroxyacyl-[acyl-carrier-protein] dehydratase: fabZ.
* (2E)-Octadecenoyl-[acp] <=> Octadecanoyl-[acyl-carrier protein]. (2E)-Octadecenoyl-[acp] + NADH + H+ <=> Octadecanoyl-[acyl-carrier protein] + NAD+ (R07765, EC 1.3.1.9). Catalysed by enoyl-[acyl-carrier protein] reductase I: fabI.
* Octanoic acid <=> [Lipoyl-carrier protein E2]-N6-octanoyl-L-lysine. ATP + Octanoic acid + Lipoyl-carrier protein E2 <=> [Lipoyl-carrier protein E2]-N6-octanoyl-L-lysine + AMP + Diphosphate (R12429, EC 6.3.1.20). Catalysed by lipoate---protein ligase: L1F29_24355.
* CoA <=> Acyl-carrier protein. CoA + Apo-[acyl-carrier protein] <=> Adenosine 3',5'-bisphosphate + Acyl-carrier protein (R01625, EC 2.7.8.7). Catalysed by holo-[acyl-carrier protein] synthase: acpS (L1F29_25870).
* Acetoacetyl-CoA <=> Acetoacetate. Succinyl-CoA + Acetoacetate <=> Succinate + Acetoacetyl-CoA (R00410, EC 2.8.3.5). Catalysed by 3-oxoacid CoA-transferase subunit A: L1F29_01795, L1F29_14940; 3-oxoacid CoA-transferase subunit B: L1F29_01800, L1F29_14935.
* Acetoacetyl-CoA <=> (S)-3-Hydroxybutanoyl-CoA. (S)-3-Hydroxybutanoyl-CoA + NADP+ <=> Acetoacetyl-CoA + NADPH + H+ (R01976, EC 1.1.1.157). Catalysed by 3-hydroxybutyryl-CoA dehydrogenase: L1F29_11700, L1F29_12885, L1F29_14950.
* Crotonoyl-CoA <=> Butanoyl-CoA. Butanoyl-CoA + NAD+ <=> Crotonoyl-CoA + NADH + H+ (R01171, EC 1.3.1.44). Catalysed by enoyl-[acyl-carrier protein] reductase / trans-2-enoyl-CoA reductase (NAD+): L1F29_17135.
* Propanoyl-CoA <=> Propanoyl phosphate. Propanoyl-CoA + Orthophosphate <=> Propanoyl phosphate + CoA (R00921, EC 2.3.1.8). Catalysed by putative phosphotransacetylase: L1F29_01055, L1F29_12430.
* Propanoyl-CoA <=> 2-Methylacetoacetyl-CoA. Propanoyl-CoA + Acetyl-CoA <=> CoA + 2-Methylacetoacetyl-CoA (R00927, EC 2.3.1.16). Catalysed by acetyl-CoA acyltransferase: L1F29_02990.
* Propanoyl-CoA <=> Enzyme N6-(S-propyldihydrolipoyl)lysine. Propanoyl-CoA + Enzyme N6-(dihydrolipoyl)lysine <=> CoA + Enzyme N6-(S-propyldihydrolipoyl)lysine (R10998, EC 2.3.1.168). Catalysed by 2-oxoisovalerate dehydrogenase E2 component (dihydrolipoyl transacylase): L1F29_11065, L1F29_12915.
* L-Glutamate <=> L-Glutamine. L-Glutamine + H2O <=> L-Glutamate + Ammonia (R00256, EC 3.5.1.2, 6.3.5.5). Catalysed by carbamoyl-phosphate synthase large subunit: carB; carbamoyl-phosphate synthase small subunit: L1F29_10540; phosphoribosylformylglycinamidine synthase subunit PurQ / glutaminase: purQ.
* 2-Oxoglutaramate <=> 2-Oxoglutarate. 2-Oxoglutaramate + H2O <=> 2-Oxoglutarate + Ammonia (R00269, EC 3.5.1.3). Catalysed by omega-amidase: L1F29_20380.
* L-Glutamate <=> D-Glutamate (R00260, EC 5.1.1.3). Catalysed by glutamate racemase: murI (L1F29_01010), racE (L1F29_22560).
* 2-Oxoglutarate <=> L-Glutamate. 2 L-Glutamate + NADP+ <=> L-Glutamine + 2-Oxoglutarate + NADPH + H+ (R00114, EC 1.4.1.13). Catalysed by glutamate synthase (NADPH) large chain: gltB; glutamate synthase (NADPH) small chain: L1F29_19495.
* L-Glutamate <=> (S)-1-Pyrroline-5-carboxylate. (S)-1-Pyrroline-5-carboxylate + NAD+ + 2 H2O <=> L-Glutamate + NADH + H+ (R00707, EC 1.2.1.88). Catalysed by 1-pyrroline-5-carboxylate dehydrogenase: pruA.
* 2-Oxoglutarate <=> L-Glutamate. L-Glutamate + NAD+ + H2O <=> 2-Oxoglutarate + Ammonia + NADH + H+ (R00243, EC 1.4.1.2, 1.4.1.3). Catalysed by glutamate dehydrogenase: L1F29_11325; glutamate dehydrogenase (NAD(P)+): L1F29_14180.
* Glyoxylate <=> Glycolate. Glycolate + NADP+ <=> Glyoxylate + NADPH + H+ (R00465, EC 1.1.1.79). Catalysed by glyoxylate/hydroxypyruvate/2-ketogluconate reductase: L1F29_14000.
